One subsystem of AGORA2 Enterococcus faecalis SF5039, a genome-scale metabolic model of Enterococcus faecalis SF5039, version 2.01: 11 reactions and 1 gene.

1. Cobinamide adenyltransferase, EC 2.5.1.17
   ATP + Cobinamide + H+ <-> Adenosyl cobinamide + triphosphate(5-)  (cytosol)

2. Adenosyl cobinamide kinase, EC 2.7.1.156
   Adenosyl cobinamide + ATP -> Adenosyl cobinamide phosphate + ADP + H+  (cytosol)

3. Adenosyl cobinamide phosphate guanyltransferase, EC 2.7.1.156
   Adenosyl cobinamide phosphate + GTP + H+ -> Adenosine-GDP-cobinamide + Diphosphate  (cytosol)

4. Adenosylcobalamin 5-phosphate synthase, EC 3.1.3.73
   Adenosine-GDP-cobinamide + N1-(alpha-D-ribosyl)-5,6-dimethylbenzimidazole -> Adenosylcobalamin + GMP + H+  (cytosol)

5. Oxygen Independent coproporphyrinogen-III oxidase, EC 1.3.99.22
   2 S-Adenosyl-L-methionine + Coproporphyrinogen III -> 2 CO2 + 2 5-Deoxyadenosine + 2 L-methionine + Protoporphyrinogen IX  (cytosol)

6. protoporphyrinogen oxidase (anaerobic), EC 1.3.3.4
   3 Fumarate + Protoporphyrinogen IX -> Protoporphyrin + 3 Succinate  (cytosol)

7. cob(I)yrinic acid a,c-diamide adenosyltransferase, EC 2.5.1.17
   ATP + Cob(I)yrinate a,c diamide + H+ -> Adenosyl cobyrinate diamide + triphosphate(5-)  (cytosol)
   Genes: 1169252.3.1700_31.peg

8. alpha-ribazole 5-phosphate phosphatase, EC 3.1.3.-
   N1-(5-Phospho-alpha-D-ribosyl)-5,6-dimethylbenzimidazole + H2O -> phosphate + N1-(alpha-D-ribosyl)-5,6-dimethylbenzimidazole  (cytosol)

9. uroporphyrinogen methyltransferase, EC 2.1.1.107
   2 S-Adenosyl-L-methionine + Uroporphyrinogen III -> 2 S-Adenosyl-L-homocysteine + dihydrosirohydrochlorin + H+  (cytosol)

10. sirohydrochlorin dehydrogenase (NAD), EC 1.3.1.76, 2.1.1.107
   dihydrosirohydrochlorin + NAD+ -> H+ + NADH + sirohydrochlorin  (cytosol)

11. sirohydrochlorin ferrochelatase, EC 2.1.1.107, 1.3.1.76, 4.99.1.4
   Fe2+ + sirohydrochlorin -> 3 H+ + Siroheme  (cytosol)

Subsystem: Vitamin B12 metabolism